One subsystem of Lactobacillus delbrueckii strain Lacto_22L (Tjmoutinho/Lactobacillus), a genome-scale metabolic model of Lactobacillus delbrueckii: 9 reactions and 8 genes.
The model file names no subsystems; reactions are grouped by the subsystem or pathway that their identifiers have in BiGG, VMH, KEGG or MetaCyc, so a group may be only a fragment of its pathway.

1. ATP:(R)-mevalonate 5-phosphotransferase, EC 2.7.1.36
   ATP + Mevalonic acid <-> ADP + H+ + 5-phosphomevalonate  (cytosol)
   Genes: 1584_._14_._peg_._1713 or 1584_._14_._peg_._1875

2. ATP:(R)-5-phosphomevalonate phosphotransferase, EC 2.7.4.2
   ATP + H+ + 5-phosphomevalonate <-> ADP + 5-diphosphomevalonate  (cytosol)
   Genes: 1584_._14_._peg_._1711

3. ATP:(R)-5-diphosphomevalonate carboxy-lyase (adding ATP; isopentenyl-diphosphate-forming), EC 4.1.1.33
   ATP + 5-diphosphomevalonate -> ADP + Phosphate + CO2 + Isopentenyldiphosphate  (cytosol)
   Genes: 1584_._14_._peg_._1712

4. Isopentenyl-diphosphate delta3-delta2-isomerase, EC 5.3.3.2
   Isopentenyldiphosphate <-> DMAPP  (cytosol)
   Genes: 1584_._14_._peg_._1710

5. Dimethylallyl-diphosphate:isopentenyl-diphosphate, EC 2.5.1.1
   Isopentenyldiphosphate + DMAPP -> PPi + H+ + Geranyldiphosphate  (cytosol)
   Genes: 1584_._14_._peg_._400

6. Geranyl-diphosphate:isopentenyl-diphosphate geranyltrans-transferase, EC 2.5.1.10
   Isopentenyldiphosphate + Geranyldiphosphate -> PPi + H+ + Farnesyldiphosphate  (cytosol)
   Genes: 1584_._14_._peg_._400 or 1584_._14_._peg_._400

7. Undecaprenyl diphosphate synthase, EC 2.5.1.31
   8 Isopentenyldiphosphate + Farnesyldiphosphate <-> 8 PPi + 8 H+ + Bactoprenyl diphosphate  (cytosol)
   Genes: 1584_._14_._peg_._279

8. (2E,6E)-farnesyl-diphosphate:isopentenyl-diphosphate farnesyltranstransferase (adding 3 isopentenyl units), EC 2.5.1.83
   3 Isopentenyldiphosphate + Farnesyldiphosphate -> 3 PPi + 3 H+ + all-trans-Hexaprenyl diphosphate  (cytosol)

9. (R)-Mevalonate:NAD+ oxidoreductase (CoA-acetylating), EC 1.1.1.88
   2 NAD + CoA + Mevalonic acid <-> 2 NADH + 2 H+ + HMG-CoA  (cytosol)
   Genes: 1584_._14_._peg_._1645

Genes: 1584_._14_._peg_._1710, 1584_._14_._peg_._1712, 1584_._14_._peg_._1713, 1584_._14_._peg_._1875, 1584_._14_._peg_._1645, 1584_._14_._peg_._400, 1584_._14_._peg_._1711, 1584_._14_._peg_._279

Subsystem: Terpenoid backbone biosynthesis